Generic genome-scale metabolic model of Homo sapiens (QuantitativeBiology/ai-hackathon-humangem): Propanoate metabolism
Organism: Homo sapiens
25 reactions and 31 genes.

1. 3-Hydroxypropionate Dehydrogenase, EC 1.1.1.59
   hydracrylate + NAD+ <=> 3-oxopropanoate + H+ + NADH  (cytosol)
   Evidence: PMID 4507604
   Rhea 13357; KEGG R01608; MetaNetX MNXR94902

2. Propanoate:CoA ligase (AMP-forming), EC 6.2.1.17, 6.2.1.1, 3.1.2.2
   ATP + CoA + propanoate => AMP + PPi + propanoyl-CoA  (cytosol)
   Genes: ACSS3 or ACSS2 or ACSS1
   Evidence: PMID 11013297, 11013297, 10843999, 11150295, 1924964, 2009071, 7341659
   Rhea 20374, 20373; KEGG R00925; MetaNetX MNXR190519

3. Propionyladenylate:CoA propionyltransferase, EC 6.2.1.17, 6.2.1.1
   AMP + H+ + propanoyl-CoA <=> CoA + propinol adenylate  (cytosol)
   Genes: ACSS3 or ACSS2 or ACSS1
   Evidence: PMID 10843999, 1924964, 2009071, 2884217, 7341659
   KEGG R00926; MetaNetX MNXR189036

4. OAA to 2-methylcitrate conversion
   H2O + OAA + propanoyl-CoA => 2-methylcitrate + CoA + H+  (cytosol)
   Rhea 57493, 57492; KEGG R00931; MetaNetX MNXR189719

5. Propanoate:CoA ligase (AMP-forming), EC 6.2.1.17
   ATP + CoA + propanoate => AMP + PPi + propanoyl-CoA  (mitochondria)
   Genes: ACSS3 or ACSS2 or ACSS1
   Evidence: PMID 10843999, 11150295, 1924964, 2009071, 7341659
   Rhea 20376, 20373; KEGG R00925; MetaNetX MNXR190519

6. medium-chain acyl-CoA dehydrogenase (propanoyl-CoA), EC 1.3.8.7, 1.3.8.8, 1.3.8.9
   FAD + propanoyl-CoA => acrylyl-CoA + FADH2  (mitochondria)
   Genes: ACADS or ACADSB
   Evidence: PMID 10502673, 3597357, 4062874
   MetaNetX MNXR146098

7. Formation of 2-Methyl-3-Oxo-Valeryl Coa, EC 2.3.1.9
   2 propanoyl-CoA <=> CoA + 2-methyl-3-oxo-valeryl-CoA  (mitochondria)
   Genes: ACAT1
   MetaNetX MNXR153888

8. Formation of 2-Methyl-3-Oxo-Valerate
   H2O + 2-methyl-3-oxo-valeryl-CoA => CoA + H+ + 2-Methyl-3-Oxo-Valerate  (mitochondria)
   MetaNetX MNXR153886

9. malonyl-CoA carboxy-lyase (acetyl-CoA-forming), EC 4.1.1.9
   H+ + malonyl-CoA => acetyl-CoA + CO2  (cytosol)
   Genes: MLYCD
   Evidence: PMID 101148, 10455107, 15003260, 4180063, 4731972, 5578610, 9869665
   Rhea 18782, 18781; KEGG R00233; MetaNetX MNXR188377

10. malonyl-CoA carboxy-lyase (acetyl-CoA-forming), EC 4.1.1.9
   H+ + malonyl-CoA => acetyl-CoA + CO2  (mitochondria)
   Genes: MLYCD
   Evidence: PMID 101148, 10455107, 15003260, 4180063, 4731972, 5578610, 9869665
   Rhea 18782, 18781; KEGG R00233; MetaNetX MNXR188377

11. malonyl-CoA carboxy-lyase (acetyl-CoA-forming), EC 4.1.1.9
   H+ + malonyl-CoA => acetyl-CoA + CO2  (peroxisome)
   Genes: MLYCD
   Evidence: PMID 101148, 10455107, 15003260, 4180063, 4731972, 5578610, 9869665
   Rhea 18782, 18781; KEGG R00233; MetaNetX MNXR188377

12. ATP:propanoate adenylyltransferase, EC 6.2.1.1, 6.2.1.17
   ATP + H+ + propanoate => PPi + propinol adenylate  (cytosol)
   Genes: ACSS3 or ACSS2 or ACSS1
   Evidence: PMID 10843999, 1924964, 2009071, 2884217, 7341659
   KEGG R01354; MetaNetX MNXR189111

13. ATP:propanoate adenylyltransferase, EC 6.2.1.1, 6.2.1.17
   ATP + H+ + propanoate => PPi + propinol adenylate  (mitochondria)
   Genes: ACSS3 or ACSS2 or ACSS1
   Evidence: PMID 10843999, 1924964, 2009071, 2884217, 7341659
   KEGG R01354; MetaNetX MNXR189111

14. Acetoacetate carboxy-lyase (acetone-forming)
   acetoacetate + H+ => acetone + CO2  (mitochondria)
   Evidence: PMID 4076528, 4624981, 963888, 12726989
   Rhea 19730, 19729; KEGG R01366; MetaNetX MNXR95442
   Note: Acetoacetate decarboxylates non-enzymatically; no mammalian acetoacetate decarboxylase gene is known (PMID:12726989). A weak activity attributed to serum albumin was reported (PMID:4624981, PMID:963888).

15. 3-hydroxyisobutyryl-CoA hydrolase (3-hydroxypropionyl-CoA), EC 3.1.2.4
   3-hydroxypropionyl-CoA + H2O => CoA + H+ + hydracrylate  (mitochondria)
   Genes: HIBCH
   Evidence: PMID 10989434, 8188708, 8824301
   KEGG R03158; MetaNetX MNXR190438

16. 3-hydroxypropanoate:NAD+ oxidoreductase, EC 1.1.1.59
   hydracrylate + NAD+ => 3-oxopropanoate + H+ + NADH  (mitochondria)
   Evidence: PMID 13672942
   Rhea 13357; KEGG R01608; MetaNetX MNXR94902

17. 3-Oxopropanoate:NAD+ oxidoreductase (decarboxylating, CoA-acetylating), EC 1.2.1.18, 1.2.1.27
   3-oxopropanoate + CoA + NAD+ => acetyl-CoA + CO2 + NADH  (mitochondria)
   Genes: ALDH6A1
   Evidence: PMID 10989432, 1527093, 2768248, 4285894
   Rhea 22993, 22992; KEGG R00705; MetaNetX MNXR188441

18. 3-oxopropionyl-CoA:NAD+ oxidoreductase
   2 H+ + malonyl-CoA + NADPH <=> H2O + NADP+ + 3-oxopropionyl-CoA  (mitochondria)
   KEGG R00744; MetaNetX MNXR189757

19. 3-hydroxypropionyl-CoA:NADP+ oxidoreductase, EC 1.1.1.-
   3-hydroxypropionyl-CoA + NADP+ <=> H+ + NADPH + 3-oxopropionyl-CoA  (mitochondria)
   Genes: DHRS2 or HTATIP2 or MDH1B or RDH12 or CBR4 or CTBP1 or BDH2 or HSD11B1L or SDR9C7 or SDR42E2 or SDR42E1 or WWOX or ADH5 or AKR1B10 or HSD17B11 or AKR1C4 or HSD17B8 or AKR1B15 or RDH14
   KEGG R04919; MetaNetX MNXR189668

20. acetate-CoA ligase (adp-forming), EC 6.2.1.13
   ATP + CoA + propanoate => ADP + Pi + propanoyl-CoA  (cytosol)
   Genes: ACSS2
   Evidence: PMID 10843999
   Rhea 29844, 29843; KEGG R00920; MetaNetX MNXR190517

21. 2-Methylisocitrate Dehydratase, EC 4.2.1.99
   H2O + (Z)-But-2-Ene-1,2,3-Tricarboxylate <=> (2S,3R)-3-Hydroxybutane-1,2,3-Tricarboxylate  (cytosol)
   Evidence: PMID 7675781, 856801
   Rhea 17941, 57500; KEGG R04425; MetaNetX MNXR145622

22. Formation of 2-Methyl-3-Hydroxy-Valerate
   H+ + NADH + 2-Methyl-3-Oxo-Valerate <=> NAD+ + 2-Methyl-3-Hydroxy-Valerate  (cytosol)
   MetaNetX MNXR153885

23. branched chain keto acid dehydrogenase E1 (2-oxobutyrate), EC 1.2.4.4
   2-oxobutyrate + H+ + thiamin-PP => CO2 + 2-(1-hydroxypropyl)thiamine diphosphate  (mitochondria)
   Genes: BCKDHA and BCKDHB
   Evidence: PMID 2649080, 283398, 3718468, 9381974
   KEGG R10996; MetaNetX MNXR114300

24. lipoamide to thiamin-PP conversion, EC 1.2.4.4
   lipoamide + 2-(1-hydroxypropyl)thiamine diphosphate => thiamin-PP + S-propanoyldihydrolipoamide  (mitochondria)
   Genes: BCKDHA and BCKDHB and DBT
   Evidence: PMID 29752936
   KEGG R10997; MetaNetX MNXR114301

25. propanoyl-CoA:enzyme N6-(dihydrolipoyl)lysine S-propanoyltransferase, EC 1.2.4.4
   CoA + S-propanoyldihydrolipoamide => dihydrolipoamide + propanoyl-CoA  (mitochondria)
   Genes: DBT
   Evidence: PMID 3718468
   KEGG R10998

Genes: ACSS3, ACSS2, ACSS1, ACADS, ACADSB, BCKDHA, BCKDHB, MLYCD, ALDH6A1, HIBCH, DHRS2, HTATIP2, MDH1B, RDH12, CBR4, CTBP1, BDH2, HSD11B1L, SDR9C7, SDR42E2, SDR42E1, WWOX, ADH5, AKR1B10, HSD17B11, AKR1C4, HSD17B8, AKR1B15, RDH14, ACAT1, DBT